Biosynthesis of nucleotide sugars - Arthrobacter citreus
KEGG pathway acit01250
Organism: Arthrobacter citreus (Prokaryotes > Bacteria > Actinomycetota > Arthrobacter)
Derived from the reference map by orthology, which does not show that the pathway is active here.
Class: Pathway map

## UDP-MurNAc biosynthesis, Fru-6P => UDP-MurNAc (module M00995, complete in this genome)
1. D-Fructose 6-phosphate => D-Glucosamine 6-phosphate. L-Glutamine + D-Fructose 6-phosphate <=> L-Glutamate + D-Glucosamine 6-phosphate (R00768, EC 2.6.1.16). Catalysed by glutamine---fructose-6-phosphate transaminase (isomerizing): glmS (HPK19_18885).
2. D-Glucosamine 6-phosphate => alpha-D-Glucosamine 1-phosphate. alpha-D-Glucosamine 1-phosphate <=> D-Glucosamine 6-phosphate (R02060, EC 5.4.2.10). Catalysed by phosphoglucosamine mutase: HPK19_18880.
3. alpha-D-Glucosamine 1-phosphate => N-Acetyl-alpha-D-glucosamine 1-phosphate. Acetyl-CoA + alpha-D-Glucosamine 1-phosphate <=> CoA + N-Acetyl-alpha-D-glucosamine 1-phosphate (R05332, EC 2.3.1.157). Catalysed by bifunctional UDP-N-acetylglucosamine pyrophosphorylase / glucosamine-1-phosphate N-acetyltransferase: glmU (HPK19_18165).
4. N-Acetyl-alpha-D-glucosamine 1-phosphate => UDP-N-acetyl-alpha-D-glucosamine. UTP + N-Acetyl-alpha-D-glucosamine 1-phosphate <=> Diphosphate + UDP-N-acetyl-alpha-D-glucosamine (R00416, EC 2.7.7.23). Catalysed by bifunctional UDP-N-acetylglucosamine pyrophosphorylase / glucosamine-1-phosphate N-acetyltransferase: glmU.
5. UDP-N-acetyl-alpha-D-glucosamine => UDP-N-acetyl-3-(1-carboxyvinyl)-D-glucosamine. Phosphoenolpyruvate + UDP-N-acetyl-alpha-D-glucosamine <=> UDP-N-acetyl-3-(1-carboxyvinyl)-D-glucosamine + Orthophosphate (R00660, EC 2.5.1.7). Catalysed by UDP-N-acetylglucosamine 1-carboxyvinyltransferase: murA (HPK19_16845), HPK19_17100.
6. UDP-N-acetyl-3-(1-carboxyvinyl)-D-glucosamine => UDP-N-acetylmuramate. UDP-N-acetylmuramate + NAD+ <=> UDP-N-acetyl-3-(1-carboxyvinyl)-D-glucosamine + NADH + H+ (R03191, EC 1.3.1.98). Catalysed by UDP-N-acetylmuramate dehydrogenase: murB (HPK19_10020). Alternatively: UDP-N-acetylmuramate + NADP+ <=> UDP-N-acetyl-3-(1-carboxyvinyl)-D-glucosamine + NADPH + H+ (R03192, EC 1.3.1.98). Catalysed by UDP-N-acetylmuramate dehydrogenase: murB.

## dTDP-L-Rha biosynthesis, Glc-1P => dTDP-L-Rha (module M00793, complete in this genome)
1. D-Glucose 1-phosphate => dTDP-glucose. dTTP + D-Glucose 1-phosphate <=> Diphosphate + dTDP-glucose (R02328, EC 2.7.7.24). Catalysed by glucose-1-phosphate thymidylyltransferase: rfbA (HPK19_20680).
2. dTDP-glucose => dTDP-4-oxo-6-deoxy-D-glucose. dTDP-glucose <=> dTDP-4-oxo-6-deoxy-D-glucose + H2O (R06513, EC 4.2.1.46). Catalysed by dTDP-glucose 4,6-dehydratase: rfbB (HPK19_20695).
3. dTDP-4-oxo-6-deoxy-D-glucose <=> dTDP-4-dehydro-beta-L-rhamnose (R06514, EC 5.1.3.13). Catalysed by dTDP-4-dehydrorhamnose 3,5-epimerase: rfbC (HPK19_20685).
4. dTDP-4-dehydro-beta-L-rhamnose => dTDP-L-rhamnose. dTDP-L-rhamnose + NADP+ <=> dTDP-4-dehydro-beta-L-rhamnose + NADPH + H+ (R02777, EC 1.1.1.133). Catalysed by dTDP-4-dehydrorhamnose reductase: rfbD (HPK19_20690), HPK19_23095.

## UDP-Glc biosynthesis, Glc => UDP-Glc (module M00549, complete in this genome)
1. alpha-D-Glucose => alpha-D-Glucose 6-phosphate. ATP + alpha-D-Glucose <=> ADP + alpha-D-Glucose 6-phosphate (R01786, EC 2.7.1.2). Catalysed by glucokinase: HPK19_01330, HPK19_17605.
2. alpha-D-Glucose 6-phosphate => D-Glucose 1-phosphate. D-Glucose 1-phosphate <=> alpha-D-Glucose 6-phosphate (R00959, EC 5.4.2.2). Catalysed by phosphoglucomutase: HPK19_13620.
3. D-Glucose 1-phosphate => UDP-glucose. UTP + D-Glucose 1-phosphate <=> Diphosphate + UDP-glucose (R00289, EC 2.7.7.9). Catalysed by UTP--glucose-1-phosphate uridylyltransferase: galU (HPK19_10955), galU (HPK19_20625), galU (HPK19_20790), galU (HPK19_20955).

## UDP-GlcA/GalA biosynthesis, UDP-Glc => UDP-GlcA => UDP-GalA (module M00999, complete in this genome)
1. UDP-glucose => UDP-glucuronate. UDP-glucose + H2O + 2 NAD+ <=> UDP-glucuronate + 2 NADH + 2 H+ (R00286, EC 1.1.1.22). Catalysed by UDPglucose 6-dehydrogenase: HPK19_10950, HPK19_11535, HPK19_16815, HPK19_20670.
2. UDP-glucuronate <=> UDP-D-galacturonate (R01385, EC 5.1.3.6). Catalysed by UDP-glucuronate 4-epimerase: HPK19_10970, HPK19_11550.

## UDP-ManNAcA biosynthesis, UDP-GlcNAc => UDP-ManNAcA (module M01014, complete in this genome)
1. UDP-N-acetyl-alpha-D-glucosamine <=> UDP-N-acetyl-D-mannosamine (R00420, EC 5.1.3.14). Catalysed by UDP-N-acetylglucosamine 2-epimerase (non-hydrolysing): wecB (HPK19_20725).
2. UDP-N-acetyl-D-mannosamine => UDP-N-acetyl-D-mannosaminouronate. UDP-N-acetyl-D-mannosamine + 2 NAD+ + H2O <=> UDP-N-acetyl-D-mannosaminouronate + 2 NADH + 2 H+ (R03317, EC 1.1.1.336). Catalysed by UDP-N-acetyl-D-mannosaminuronic acid dehydrogenase: HPK19_20775.

## GDP-D-Rha4N biosynthesis, Fru-6P => GDP-D-Rha4N (module M01006, partly present)
1. D-Fructose 6-phosphate <=> D-Mannose 6-phosphate. D-Mannose 6-phosphate <=> D-Fructose 6-phosphate (R00772, EC 5.3.1.8). Catalysed by mannose-6-phosphate isomerase: manA (HPK19_00825).
2. D-Mannose 6-phosphate => D-Mannose 1-phosphate. Reaction R01818. No gene is listed for this step.
3. D-Mannose 1-phosphate => GDP-mannose. GTP + D-Mannose 1-phosphate <=> Diphosphate + GDP-mannose (R00885, EC 2.7.7.13). Catalysed by mannose-1-phosphate guanylyltransferase: HPK19_01300.
4. GDP-mannose => GDP-4-dehydro-6-deoxy-D-mannose. Reaction R00888. No gene is listed for this step.
5. GDP-4-dehydro-6-deoxy-D-mannose => GDP-4-amino-4,6-dideoxy-alpha-D-mannose. GDP-4-amino-4,6-dideoxy-alpha-D-mannose + 2-Oxoglutarate <=> GDP-4-dehydro-6-deoxy-D-mannose + L-Glutamate (R10460, EC 2.6.1.102). Catalysed by perosamine synthetase: pseC (HPK19_05670).

## Further reactions
* UDP-N-acetyl-alpha-D-glucosamine => UDP-2-acetamido-4-dehydro-2,6-dideoxyglucose. UDP-N-acetyl-alpha-D-glucosamine <=> UDP-2-acetamido-4-dehydro-2,6-dideoxyglucose + H2O (R10266, EC 4.2.1.135). Catalysed by UDP-N-acetylglucosamine 4,6-dehydratase: HPK19_16715.
* UDP-2,4-bis(acetamido)-2,4,6-trideoxy-beta-L-altropyranose => 2,4-Bis(acetamido)-2,4,6-trideoxy-beta-L-altropyranose. UDP-2,4-bis(acetamido)-2,4,6-trideoxy-beta-L-altropyranose + H2O <=> 2,4-Bis(acetamido)-2,4,6-trideoxy-beta-L-altropyranose + UDP (R09834, EC 3.6.1.57). Catalysed by UDP-2,4-diacetamido-2,4,6-trideoxy-beta-L-altropyranose hydrolase: pseG (HPK19_05680).
* UDP-N-acetyl-2-amino-2-deoxy-D-glucuronate => UDP-2-acetamido-2-deoxy-alpha-D-ribo-hex-3-uluronate. UDP-N-acetyl-2-amino-2-deoxy-D-glucuronate + NAD+ <=> UDP-2-acetamido-2-deoxy-alpha-D-ribo-hex-3-uluronate + NADH + H+ (R10140, EC 1.1.1.335). Catalysed by UDP-N-acetyl-2-amino-2-deoxyglucuronate dehydrogenase: HPK19_06430.
* 3-Deoxy-D-manno-octulosonate => CMP-3-deoxy-D-manno-octulosonate. CTP + 3-Deoxy-D-manno-octulosonate <=> Diphosphate + CMP-3-deoxy-D-manno-octulosonate (R03351, EC 2.7.7.38). Catalysed by 3-deoxy-manno-octulosonate cytidylyltransferase (CMP-KDO synthetase): HPK19_16635.
* 1,6-Anhydro-N-acetyl-beta-muramate => N-Acetylmuramic acid 6-phosphate. ATP + 1,6-Anhydro-N-acetyl-beta-muramate + H2O <=> ADP + N-Acetylmuramic acid 6-phosphate (R12755, EC 2.7.1.170). Catalysed by anhydro-N-acetylmuramic acid kinase: HPK19_21245.
* UDP-glucose <=> UDP-alpha-D-galactose (R00291, EC 5.1.3.2). Catalysed by UDP-glucose 4-epimerase: HPK19_05665, galE (HPK19_20730), galE (HPK19_20735), galE (HPK19_20960).
* D-Glucose 1-phosphate => ADP-glucose. ATP + D-Glucose 1-phosphate <=> Diphosphate + ADP-glucose (R00948, EC 2.7.7.27). Catalysed by glucose-1-phosphate adenylyltransferase: HPK19_21790, HPK19_21795.
* alpha-D-Glucose 6-phosphate <=> D-Fructose 6-phosphate (R13199, EC 5.3.1.9). Catalysed by glucose-6-phosphate isomerase: HPK19_14945.
* D-Fructose => D-Fructose 6-phosphate. ATP + D-Fructose <=> ADP + D-Fructose 6-phosphate (R00760, EC 2.7.1.4). Catalysed by fructokinase: HPK19_00820.

## Modules complete in this genome
* UDP-Glc biosynthesis, Glc => UDP-Glc (M00549)
* dTDP-L-Rha biosynthesis, Glc-1P => dTDP-L-Rha (M00793)
* UDP-GlcNAc biosynthesis, prokaryotes, Fru-6P => UDP-GlcNAc (M00909)
* UDP-MurNAc biosynthesis, Fru-6P => UDP-MurNAc (M00995)
* UDP-GlcA/GalA biosynthesis, UDP-Glc => UDP-GlcA => UDP-GalA (M00999)
* UDP-ManNAcA biosynthesis, UDP-GlcNAc => UDP-ManNAcA (M01014)
